One subsystem of 657316.3 (emmamglass/PATHGENN), a genome-scale metabolic model of Megamonas hypermegale ART12/1: 4 reactions and 4 genes.
The model file names no subsystems; reactions are grouped by the subsystem or pathway that their identifiers have in BiGG, VMH, KEGG or MetaCyc, so a group may be only a fragment of its pathway.
The model names genes by KEGG entries, such as sff:FOB90_08355. These are probably homologs, not this organism's own genes.

- Serotonin + Acetyl-CoA → N-Acetylserotonin + CoA + H+ in the cytosol. Acetyl-CoA:aralkylamine N-acetyltransferase (EC 2.3.1.87), encoded by sff:FOB90_08355.
- o-Aminomuconate + H2O → 4-Oxalocrotonate + NH3 in the cytosol. 2-Aminomuconate Aminohydrolase (EC 3.5.99.5), encoded by cber:B5D82_03520.
- Indole-3-acetamide + H2O → Indoleacetate + NH3 in the cytosol. Indole Acetamide Hydrolase (EC 3.5.1.4), encoded by lagg:B0E33_10030.
- L-Kynurenine + NADPH + O2 + H+ → 3-Hydroxy-L-kynurenine + H2O + NADP in the cytosol. L-Kynurenine,NADPH:oxygen oxidoreductase (3-hydroxylating) (EC 1.14.13.9), encoded by pola:BXQ17_06220.

Genes: sff:FOB90_08355, cber:B5D82_03520, lagg:B0E33_10030, pola:BXQ17_06220

Subsystem: Tryptophan metabolism